One subsystem of AGORA2 Staphylococcus aureus subsp aureus D139, a genome-scale metabolic model of Staphylococcus aureus subsp aureus D139, version 2.01: 13 reactions and 16 genes.

1. N-Acetylneuraminate lyase, EC 4.1.3.3
   N-acetylneuraminate => N-acetyl-D-mannosamine + Pyruvate  (cytosol)
   Genes: SATG_RS04885

2. N-Acetyl-D-Mannosamine Kinase, EC 2.7.1.60
   N-acetyl-D-mannosamine + ATP => N-acetyl-D-mannosamine 6-phosphate(2-) + ADP + H+  (cytosol)
   Genes: SATG_RS04890

3. N-acetylmannosamine 6-phosphate epimerase, EC 5.1.3.9
   N-acetyl-D-mannosamine 6-phosphate(2-) <=> N-acetyl-D-glucosamine 6-phosphate(2-)  (cytosol)
   Genes: SATG_RS04900

4. N-Acetylglucosamine-6-Phosphate Deacetylase, EC 3.5.1.25
   N-acetyl-D-glucosamine 6-phosphate(2-) + H2O => Acetate + D-Glucosamine 6-phosphate  (cytosol)
   Genes: SATG_RS06920

5. Glucosamine-6-Phosphate Deaminase, EC 3.5.99.6
   D-Glucosamine 6-phosphate + H2O => D-Fructose 6-phosphate + Ammonium  (cytosol)
   Genes: SATG_RS06185

6. Glutamine-Fructose-6-Phosphate Transaminase, EC 2.6.1.16
   D-Fructose 6-phosphate + L-glutamine => D-Glucosamine 6-phosphate + L-glutamate  (cytosol)
   Genes: 585152.3.2127.peg

7. UDP-N-acetyl-D-glucosamine 2-epimerase (Hydrolysis), EC 3.2.1.183, 5.1.3.14, 5.1.3.7
   H2O + UDP-N-acetyl-alpha-D-glucosamine(2-) <=> N-acetyl-D-mannosamine + H+ + UDP  (cytosol)
   Genes: SATG_RS14350 or SATG_RS04150 or SATG_RS04105

8. UDP-N-Acetylglucosamine Diphosphorylase, EC 2.7.7.23
   N-Acetyl-D-glucosamine 1-phosphate + H+ + UTP => Diphosphate + UDP-N-acetyl-alpha-D-glucosamine(2-)  (cytosol)
   Genes: 585152.3.412_5_4.peg

9. UDP-N-acetylglucosamine 2-epimerase, EC 5.1.3.14
   UDP-N-acetyl-alpha-D-glucosamine(2-) <=> UDP-N-acetyl-D-mannosamine  (cytosol)
   Genes: SATG_RS04150 or SATG_RS14350 or SATG_RS04105

10. beta-1,4-N-acetylmannosaminyltransferase, EC 2.4.1.187
   UDP-N-acetyl-D-mannosamine + Undecaprenyl diphospho N-acetyl-glucosamine <=> N-Acetyl-beta-D-mannosaminyl-1,4-N-acetyl-D- glucosaminyldiphosphoundecaprenol + H+ + UDP  (cytosol)
   Genes: SATG_RS06580

11. UDP-N-acetyl-D-mannosamine oxidoreductase, EC 1.1.1.336
   H2O + 2 NAD+ + UDP-N-acetyl-D-mannosamine => 3 H+ + 2 NADH + UDP-N-acetyl-D-mannosaminouronate  (cytosol)
   Genes: SATG_RS04145

12. UDP-N-Acetylglucosamine 4-Epimerase, EC 5.1.3.7
   UDP-N-acetyl-alpha-D-glucosamine(2-) <=> UDP-N-acetyl-D-galactosamine(2-)  (cytosol)
   Genes: SATG_RS04140 or SATG_RS03985

13. UDP-N-acetylglucosamine 1-carboxyvinyltransferase (EC 2.5.1.7)
   Phosphoenolpyruvate + UDP-N-acetyl-alpha-D-glucosamine(2-) <=> phosphate + UDP-N-acetyl-3-O-(1-carboxyvinyl)-D-glucosamine  (cytosol)
   Genes: SATG_RS14415 or SATG_RS14290

Subsystem: Aminosugar metabolism